Path2Models BMID000000142600: Glycerolipid metabolism
Organism: Bradyrhizobium oligotrophicum S58
7 reactions and 7 genes.
The model assigns no subsystems; reactions are grouped by the KEGG pathway of their KEGG reaction, so a group may be only a fragment of its pathway. Arrows are two-way because the pipeline did not curate directions.

1. ATP:glycerone phosphotransferase (MNXR1537_i), EC 2.7.1.29
   H(+) + ADP + glycerone phosphate ⇌ ATP + glycerone  (intracellular)
   Genes: dhaK [S58_43120] or dhaL [S58_43170]

2. acyl-CoA:1-acyl-sn-glycerol-3-phosphate 2-O-acyltransferase (MNXR7806_i), EC 2.3.1.51
   a 1,2-diacylglycerol-3-phosphate + CoA ⇌ 1-acyl-sn-glycerol 3-phosphate + acyl-CoA  (intracellular)
   Genes: S58_RS05715 [S58_11560]

3. acyl-CoA:sn-glycerol-3-phosphate 1-O-acyltransferase (MNXR6027_i), EC 2.3.1.15
   CoA + 1-acyl-sn-glycerol 3-phosphate ⇌ acyl-CoA + sn-glycerol 3-phosphate(2-)  (intracellular)
   Genes: plsY [S58_32390] or plsX [S58_33310]

4. ATP:glycerol 3-phosphotransferase (MNXR2771_i), EC 2.7.1.30
   H(+) + sn-glycerol 3-phosphate(2-) + ADP ⇌ ATP + alditol  (intracellular)
   Genes: glpK [S58_66420]

5. sn-glycerol-3-phosphate phosphohydrolase (MNXR2452_i), EC 3.1.3.21
   H2O + sn-glycerol 3-phosphate(2-) ⇌ alditol + phosphate  (intracellular)
   Genes: glpK [S58_66420]

6. ATP:1,2-diacylglycerol 3-phosphotransferase (MNXR1417_i), EC 2.7.1.107
   H(+) + a 1,2-diacylglycerol-3-phosphate + ADP ⇌ ATP + 1,2-diacyl-sn-glycerol  (intracellular)
   Genes: S58_RS14565 [S58_29720]

7. 1,2-diacyl-sn-glycerol 3-phosphate phosphohydrolase (MNXR4097_i), EC 3.1.3.4, 3.1.3.81
   1,2-diacyl-sn-glycerol + phosphate ⇌ a 1,2-diacylglycerol-3-phosphate + H2O  (intracellular)
   Genes: S58_RS14565 [S58_29720]

Genes: S58_RS05715, plsY, plsX, dhaK, dhaL, glpK, S58_RS14565